AGORA2 Erysipelotrichaceae nov ERR2230080: Heme synthesis
Organism: Erysipelotrichaceae nov ERR2230080
5 reactions and 5 genes.

1. Coproporphyrinogen Oxidase (O2 Required) (CPPPGO), EC 1.3.3.3
   Coproporphyrinogen III + 2 H+ + O2 → 2 CO2 + 2 H2O + Protoporphyrinogen IX  (cytosol)
   Genes: ERR2230080.contigs.RAST.CDS.2681

2. glutamate-1-semialdehyde aminotransferase (G1SAT), EC 5.4.3.8
   L-Glutamate 1-semialdehyde ⇌ 5-Amino-4-oxopentanoate  (cytosol)
   Genes: ERR2230080.contigs.RAST.CDS.717

3. Porphobilinogen Synthase (PPBNGS), EC 4.2.1.24
   2 5-Amino-4-oxopentanoate → 2 H2O + H+ + Porphobilinogen  (cytosol)
   Genes: ERR2230080.contigs.RAST.CDS.718

4. Hydroxymethylbilane Synthase (HMBS), EC 2.5.1.61, 4.3.1.8
   H2O + 4 Porphobilinogen → Hydroxymethylbilane + 4 Ammonium  (cytosol)
   Genes: ERR2230080.contigs.RAST.CDS.720

5. Uroporphyrinogen-Iii Synthase (UPP3S), EC 4.2.1.75
   Hydroxymethylbilane → H2O + Uroporphyrinogen III  (cytosol)
   Genes: ERR2230080.contigs.RAST.CDS.719

Genes: ERR2230080.contigs.RAST.CDS.2681, ERR2230080.contigs.RAST.CDS.717, ERR2230080.contigs.RAST.CDS.720, ERR2230080.contigs.RAST.CDS.718, ERR2230080.contigs.RAST.CDS.719